Pathway: Metabolic pathways - Hydrogenophaga sp. SNF1 (part 7 of 8)
KEGG pathway hydr01100
Organism: Hydrogenophaga sp. SNF1 (Prokaryotes > Bacteria > Betaproteobacteria > Hydrogenophaga)
Projected from a reference pathway through KEGG orthologs, so not all of it need apply to this organism.

Further reactions
1-(5'-Phosphoribosyl)-5-amino-4-imidazolecarboxamide <=> 5-Amino-4-imidazolecarboxyamide. 1-(5'-Phosphoribosyl)-5-amino-4-imidazolecarboxamide + Diphosphate <=> 5-Amino-4-imidazolecarboxyamide + 5-Phospho-alpha-D-ribose 1-diphosphate (R04378, EC 2.4.2.7). Catalysed by adenine phosphoribosyltransferase: SOM08_22425.
Hypoxanthine <=> Adenine. Adenine + H2O <=> Hypoxanthine + Ammonia (R01244, EC 3.5.4.2). Catalysed by adenine deaminase: SOM08_05635.
IMP <=> GMP. IMP + Ammonia + NADP+ <=> GMP + NADPH + H+ (R01134, EC 1.7.1.7). Catalysed by GMP reductase: SOM08_06820.
Dimethylallyl diphosphate <=> tRNA containing 6-isopentenyladenosine. Dimethylallyl diphosphate + tRNA adenine <=> Diphosphate + tRNA containing 6-isopentenyladenosine (R01122, EC 2.5.1.75). Catalysed by tRNA dimethylallyltransferase: miaA (SOM08_07320).
3-Methyl-2-oxobutanoic acid <=> L-Valine. L-Valine + Pyruvate <=> 3-Methyl-2-oxobutanoic acid + L-Alanine (R01215, EC 2.6.1.66). Catalysed by alanine-synthesizing transaminase: SOM08_10540.
D-Fructose 1-phosphate <=> Glycerone phosphate. D-Fructose 1-phosphate <=> Glycerone phosphate + D-Glyceraldehyde (R02568, EC 4.1.2.13). Catalysed by fructose-bisphosphate aldolase, class II: fba.
D-Mannose <=> D-Mannose 6-phosphate. Protein N(pi)-phospho-L-histidine + D-Mannose <=> Protein histidine + D-Mannose 6-phosphate (R02630, EC 2.7.1.191). Catalysed by mannose PTS system EIIA component: SOM08_21095.
beta-D-Glucose <=> beta-D-Glucose 6-phosphate. ATP + beta-D-Glucose <=> ADP + beta-D-Glucose 6-phosphate (R01600, EC 2.7.1.2). Catalysed by glucokinase: glk.
CTP <=> CMP. CTP + H2O <=> CMP + Diphosphate (R00515, EC 3.6.1.-). Catalysed by nucleoside triphosphate pyrophosphatase: SOM08_14020.
CMP <=> Cytidine. CMP + H2O <=> Cytidine + Orthophosphate (R00511, EC 3.1.3.5). Catalysed by 5'-nucleotidase: SOM08_04120; 5'/3'-nucleotidase: surE.
Uracil <=> Cytosine. Cytosine + H2O <=> Uracil + Ammonia (R00974, EC 3.5.4.1). Catalysed by cytosine/creatinine deaminase: SOM08_01910.
Cytidine <=> Cytosine. Cytidine + Orthophosphate <=> Cytosine + alpha-D-Ribose 1-phosphate (R02296, EC 2.4.2.2). Catalysed by purine/pyrimidine-nucleoside phosphorylase: SOM08_05965.
dCTP <=> dUTP. dCTP + H2O <=> dUTP + Ammonia (R02325, EC 3.5.4.13). Catalysed by dCTP deaminase: dcd (SOM08_05705).
dUDP <=> dUMP. ATP + dUMP <=> ADP + dUDP (R02098, EC 2.7.4.9). Catalysed by dTMP kinase: tmk.
D-Lysine <=> 6-Amino-2-oxohexanoate. D-Lysine + 2-Oxo acid <=> 6-Amino-2-oxohexanoate + D-Amino acid (R02851, EC 2.6.1.21). Catalysed by D-alanine transaminase: SOM08_21010.
L-Pipecolate <=> Delta1-Piperideine-2-carboxylate. L-Pipecolate + NAD+ <=> Delta1-Piperideine-2-carboxylate + NADH + H+ (R02201, EC 1.5.1.1). Catalysed by 1-piperideine-2-carboxylate/1-pyrroline-2-carboxylate reductase [NAD(P)H]: SOM08_20425.
L-Serine <=> 5,10-Methylenetetrahydromethanopterin. L-Serine + 5,6,7,8-Tetrahydromethanopterin <=> 5,10-Methylenetetrahydromethanopterin + Glycine + H2O (R09099, EC 2.1.2.1). Catalysed by glycine hydroxymethyltransferase: glyA.
D-Glycerate <=> 2-Hydroxy-3-oxopropanoate. D-Glycerate + NAD+ <=> 2-Hydroxy-3-oxopropanoate + NADH + H+ (R01745, EC 1.1.1.60). Catalysed by 2-hydroxy-3-oxopropionate reductase: SOM08_06700, SOM08_06805, SOM08_07250, SOM08_18815.
D-Glycerate <=> 2-Hydroxy-3-oxopropanoate. D-Glycerate + NADP+ <=> 2-Hydroxy-3-oxopropanoate + NADPH + H+ (R01747, EC 1.1.1.60). Catalysed by 2-hydroxy-3-oxopropionate reductase: SOM08_06700, SOM08_06805, SOM08_07250, SOM08_18815.
N-Acetyl-D-glucosamine <=> N-Acetyl-alpha-D-glucosamine 1-phosphate. N-Acetyl-D-glucosamine + ATP <=> N-Acetyl-alpha-D-glucosamine 1-phosphate + ADP (R08968, EC 2.7.1.162, 2.7.1.-). Catalysed by N-acetylmuramate 1-kinase: SOM08_22325.
Chitobiose <=> N-Acetyl-D-glucosamine. Chitobiose + H2O <=> 2 N-Acetyl-D-glucosamine (R00022, EC 3.2.1.52). Catalysed by beta-N-acetylhexosaminidase: nagZ (SOM08_16110).
Uroporphyrinogen I <=> Coproporphyrinogen I. Uroporphyrinogen I <=> Coproporphyrinogen I + 4 CO2 (R04972, EC 4.1.1.37). Catalysed by uroporphyrinogen decarboxylase: hemE.
Heme <=> Heme O. Heme + H2O + trans,trans-Farnesyl diphosphate <=> Heme O + Diphosphate (R07411, EC 2.5.1.141). Catalysed by heme o synthase: cyoE (SOM08_16905).
Heme O <=> Heme A. Heme O + H2O + 2 Acceptor <=> Heme A + 2 Reduced acceptor (R07412, EC 1.17.99.9). Catalysed by heme a synthase: SOM08_16910.
L-Proline <=> 1-Pyrroline-2-carboxylate. L-Proline + NAD+ <=> 1-Pyrroline-2-carboxylate + NADH + H+ (R01246, EC 1.5.1.1). Catalysed by 1-piperideine-2-carboxylate/1-pyrroline-2-carboxylate reductase [NAD(P)H]: SOM08_20425.
L-Proline <=> 1-Pyrroline-2-carboxylate. L-Proline + NADP+ <=> 1-Pyrroline-2-carboxylate + NADPH + H+ (R01249, EC 1.5.1.1). Catalysed by 1-piperideine-2-carboxylate/1-pyrroline-2-carboxylate reductase [NAD(P)H]: SOM08_20425.
L-Proline <=> Hydroxyproline. L-Proline + 2-Oxoglutarate + Oxygen <=> Hydroxyproline + Succinate + CO2 (R01252, EC 1.14.11.2). Catalysed by prolyl 4-hydroxylase: SOM08_16830.
Hydroxyproline <=> L-1-Pyrroline-3-hydroxy-5-carboxylate. Hydroxyproline + NAD+ <=> L-1-Pyrroline-3-hydroxy-5-carboxylate + NADH + H+ (R03291, EC 1.5.1.2). Catalysed by pyrroline-5-carboxylate reductase: proC.
Hydroxyproline <=> L-1-Pyrroline-3-hydroxy-5-carboxylate. Hydroxyproline + NADP+ <=> L-1-Pyrroline-3-hydroxy-5-carboxylate + NADPH + H+ (R03293, EC 1.5.1.2). Catalysed by pyrroline-5-carboxylate reductase: proC.
UMP <=> UTP. UTP + H2O <=> UMP + Diphosphate (R00662, EC 3.6.1.-). Catalysed by nucleoside triphosphate pyrophosphatase: SOM08_14020.
UMP <=> Uridine. UMP + H2O <=> Uridine + Orthophosphate (R00963, EC 3.1.3.5). Catalysed by 5'-nucleotidase: SOM08_04120; 5'/3'-nucleotidase: surE.
UMP <=> Uracil. UMP + Diphosphate <=> Uracil + 5-Phospho-alpha-D-ribose 1-diphosphate (R00966, EC 2.4.2.9). Catalysed by uracil phosphoribosyltransferase: upp (SOM08_05010); pyrimidine operon attenuation protein / uracil phosphoribosyltransferase: pyrR (SOM08_17115).
Riboflavin <=> FMN. FMN + H2O <=> Riboflavin + Orthophosphate (R00548, EC 3.1.3.102). Catalysed by FMN hydrolase / 5-amino-6-(5-phospho-D-ribitylamino)uracil phosphatase: SOM08_09335.
Thiamin diphosphate <=> Thiamin monophosphate. Thiamin diphosphate + H2O <=> Thiamin monophosphate + Orthophosphate (R00615, EC 3.6.1.-). Catalysed by ribosome biogenesis GTPase / thiamine phosphate phosphatase: rsgA.
Thiamin diphosphate <=> Thiamin triphosphate. Thiamin diphosphate + ADP <=> Thiamin triphosphate + AMP (R11319, EC 2.7.4.3). Catalysed by adenylate kinase: adk.
Inositol 1-phosphate <=> myo-Inositol. Inositol 1-phosphate + H2O <=> myo-Inositol + Orthophosphate (R01185, EC 3.1.3.25). Catalysed by myo-inositol-1(or 4)-monophosphatase: SOM08_15600.
Menaquinone <=> Menaquinol. Menaquinone + H+ + NADH <=> Menaquinol + NAD+ (R02964, EC 1.6.5.2). Catalysed by NAD(P)H dehydrogenase (quinone): SOM08_20715; NAD(P)H dehydrogenase (quinone): SOM08_09060.
4-Hydroxybenzoate <=> 4-Hydroxybenzaldehyde. 4-Hydroxybenzaldehyde + NAD+ + H2O <=> 4-Hydroxybenzoate + NADH + H+ (R01293, EC 1.2.1.28). Catalysed by benzaldehyde dehydrogenase (NAD): SOM08_21600.
3,4-Dihydroxybenzoate <=> 4-Carboxy-2-hydroxymuconate semialdehyde. 3,4-Dihydroxybenzoate + Oxygen <=> 4-Carboxy-2-hydroxymuconate semialdehyde (R01632, EC 1.13.11.8). Catalysed by protocatechuate 4,5-dioxygenase, alpha chain: ligA (SOM08_11680), ligA (SOM08_20765); protocatechuate 4,5-dioxygenase, beta chain: SOM08_11685, SOM08_20760.
4-Hydroxybenzoate <=> 3,4-Dihydroxybenzoate. 4-Hydroxybenzoate + Oxygen + NADPH + H+ <=> 3,4-Dihydroxybenzoate + NADP+ + H2O (R01298, EC 1.14.13.2). Catalysed by p-hydroxybenzoate 3-monooxygenase: pobA (SOM08_13650), pobA (SOM08_20770).
2-Polyprenyl-6-methoxy-1,4-benzoquinone <=> 2-Polyprenyl-3-methyl-6-methoxy-1,4-benzoquinone. 2-Polyprenyl-6-methoxy-1,4-benzoquinone + S-Adenosyl-L-methionine <=> 2-Polyprenyl-3-methyl-6-methoxy-1,4-benzoquinone + S-Adenosyl-L-homocysteine (R08774). Catalysed by demethylmenaquinone methyltransferase / 2-methoxy-6-polyprenyl-1,4-benzoquinol methylase: ubiE.
2-Polyprenyl-3-methyl-6-methoxy-1,4-benzoquinone <=> 2-Polyprenyl-3-methyl-5-hydroxy-6-methoxy-1,4-benzoquinone. 2-Polyprenyl-3-methyl-6-methoxy-1,4-benzoquinone + Reduced acceptor + Oxygen <=> 2-Polyprenyl-3-methyl-5-hydroxy-6-methoxy-1,4-benzoquinone + Acceptor + H2O (R08775, EC 1.14.13.-). Catalysed by 3-demethoxyubiquinol 3-hydroxylase: coq7.
Links Ubiquinol and Ubiquinone. 2 Ubiquinol + Oxygen + 4 H+ <=> 2 Ubiquinone + 2 H2O + 4 H+ (R11325, EC 7.1.1.7). Catalysed by cytochrome bd ubiquinol oxidase subunit I: SOM08_05665; cytochrome bd ubiquinol oxidase subunit II: SOM08_05660.
meso-2,6-Diaminoheptanedioate <=> UDP-N-acetylmuramoyl-L-alanyl-gamma-D-glutamyl-meso-2,6-diaminopimelate. ATP + UDP-N-acetylmuramoyl-L-alanyl-D-glutamate + meso-2,6-Diaminoheptanedioate <=> ADP + Orthophosphate + UDP-N-acetylmuramoyl-L-alanyl-gamma-D-glutamyl-meso-2,6-diaminopimelate (R02788, EC 6.3.2.13). Catalysed by UDP-N-acetylmuramoyl-L-alanyl-D-glutamate--2,6-diaminopimelate ligase: SOM08_17670.
UDP-N-acetylmuramoyl-L-alanyl-gamma-D-glutamyl-meso-2,6-diaminopimelate <=> UDP-N-acetylmuramoyl-L-alanyl-D-glutamyl-6-carboxy-L-lysyl-D-alanyl-D-alanine. ATP + UDP-N-acetylmuramoyl-L-alanyl-gamma-D-glutamyl-meso-2,6-diaminopimelate + D-Alanyl-D-alanine <=> ADP + Orthophosphate + UDP-N-acetylmuramoyl-L-alanyl-D-glutamyl-6-carboxy-L-lysyl-D-alanyl-D-alanine (R04617, EC 6.3.2.10). Catalysed by UDP-N-acetylmuramoyl-tripeptide--D-alanyl-D-alanine ligase: murF (SOM08_17665).
UDP-N-acetylmuramoyl-L-alanyl-D-glutamyl-6-carboxy-L-lysyl-D-alanyl-D-alanine <=> Undecaprenyl-diphospho-N-acetylmuramoyl-L-alanyl-D-glutamyl-meso-2,6-diaminopimeloyl-D-alanyl-D-alanine. UDP-N-acetylmuramoyl-L-alanyl-D-glutamyl-6-carboxy-L-lysyl-D-alanyl-D-alanine + di-trans,poly-cis-Undecaprenyl phosphate <=> UMP + Undecaprenyl-diphospho-N-acetylmuramoyl-L-alanyl-D-glutamyl-meso-2,6-diaminopimeloyl-D-alanyl-D-alanine (R05630, EC 2.7.8.13). Catalysed by phospho-N-acetylmuramoyl-pentapeptide-transferase: mraY (SOM08_17660).
Undecaprenyl-diphospho-N-acetylmuramoyl-L-alanyl-D-glutamyl-meso-2,6-diaminopimeloyl-D-alanyl-D-alanine <=> Undecaprenyl-diphospho-N-acetylmuramoyl-(N-acetylglucosamine)-L-alanyl-D-glutamyl-meso-2,6-diaminopimeloyl-D-alanyl-D-alanine. Undecaprenyl-diphospho-N-acetylmuramoyl-L-alanyl-D-glutamyl-meso-2,6-diaminopimeloyl-D-alanyl-D-alanine + UDP-N-acetyl-alpha-D-glucosamine <=> Undecaprenyl-diphospho-N-acetylmuramoyl-(N-acetylglucosamine)-L-alanyl-D-glutamyl-meso-2,6-diaminopimeloyl-D-alanyl-D-alanine + UDP (R05032, EC 2.4.1.227). Catalysed by UDP-N-acetylglucosamine--N-acetylmuramyl-(pentapeptide) pyrophosphoryl-undecaprenol N-acetylglucosamine transferase: murG (SOM08_17645).
UDP-glucose <=> alpha,alpha'-Trehalose 6-phosphate. UDP-glucose + alpha-D-Glucose 6-phosphate <=> UDP + alpha,alpha'-Trehalose 6-phosphate (R02737, EC 2.4.1.15). Catalysed by trehalose 6-phosphate synthase: SOM08_02670.
alpha,alpha'-Trehalose 6-phosphate <=> alpha,alpha-Trehalose. alpha,alpha'-Trehalose 6-phosphate + H2O <=> alpha,alpha-Trehalose + Orthophosphate (R02778, EC 3.1.3.12). Catalysed by trehalose 6-phosphate phosphatase: otsB (SOM08_02680).
D-Glucuronolactone <=> D-Glucarate. D-Glucuronolactone + NAD+ + 2 H2O <=> D-Glucarate + NADH + H+ (R02957, EC 1.2.1.3). Catalysed by aldehyde dehydrogenase (NAD+): SOM08_09960.
D-Glucarate <=> 5-Dehydro-4-deoxy-D-glucarate. D-Glucarate <=> 5-Dehydro-4-deoxy-D-glucarate + H2O (R02752, EC 4.2.1.40). Catalysed by glucarate dehydratase: gudD (SOM08_07260).
2,5-Dioxopentanoate <=> 2-Oxoglutarate. 2,5-Dioxopentanoate + NAD+ + H2O <=> 2-Oxoglutarate + NADH + H+ (R11768, EC 1.2.1.-). Catalysed by alpha-ketoglutaric semialdehyde dehydrogenase: SOM08_20170.
D-Glucarate <=> 2-Dehydro-3-deoxy-D-glucarate. D-Glucarate <=> 2-Dehydro-3-deoxy-D-glucarate + H2O (R08056, EC 4.2.1.40). Catalysed by glucarate dehydratase: gudD.
O-Succinyl-L-homoserine <=> L-Homocysteine. O-Succinyl-L-homoserine + Hydrogen sulfide <=> L-Homocysteine + Succinate (R01288, EC 2.5.1.-). Catalysed by O-succinylhomoserine sulfhydrylase: SOM08_05995.
Indole-3-acetaldehyde <=> Indole-3-acetate. Indole-3-acetaldehyde + NAD+ + H2O <=> Indole-3-acetate + NADH + H+ (R02678, EC 1.2.1.3). Catalysed by aldehyde dehydrogenase (NAD+): SOM08_09960.
(Indol-3-yl)acetamide <=> Indole-3-acetate. (Indol-3-yl)acetamide + H2O <=> Indole-3-acetate + Ammonia (R03096, EC 3.5.1.4, 3.5.1.-). Catalysed by amidase: SOM08_00160, SOM08_03370, SOM08_08110; indoleacetamide hydrolase: iaaH (SOM08_21520).
Benzoyl-CoA <=> Benzoate. ATP + Benzoate + CoA <=> AMP + Diphosphate + Benzoyl-CoA (R01422, EC 6.2.1.25). Catalysed by benzoate-CoA ligase: SOM08_17440.
4-Hydroxybenzoyl-CoA <=> 4-Hydroxybenzoate. 4-Hydroxybenzoyl-CoA + H2O <=> 4-Hydroxybenzoate + CoA (R01301, EC 3.1.2.23). Catalysed by 4-hydroxybenzoyl-CoA thioesterase: SOM08_10865.
Phenylacetyl-CoA <=> Phenylacetic acid. Phenylacetyl-CoA + H2O <=> Phenylacetic acid + CoA (R09840, EC 3.1.2.-). Catalysed by acyl-CoA thioesterase: paaI (SOM08_17255).
3-Oxoadipyl-CoA <=> 3-Oxoadipate. Succinyl-CoA + 3-Oxoadipate <=> Succinate + 3-Oxoadipyl-CoA (R02990, EC 2.8.3.6). Catalysed by 3-oxoadipate CoA-transferase, alpha subunit: SOM08_09445; 3-oxoadipate CoA-transferase, beta subunit: SOM08_09440.
3-Oxoadipate <=> 2-Maleylacetate. 3-Oxoadipate + NAD+ <=> 2-Maleylacetate + NADH + H+ (R02988, EC 1.3.1.32). Catalysed by maleylacetate reductase: SOM08_10395.
3-Oxoadipate <=> 2-Maleylacetate. 3-Oxoadipate + NADP+ <=> 2-Maleylacetate + NADPH + H+ (R02989, EC 1.3.1.32). Catalysed by maleylacetate reductase: SOM08_10395.
L-Formylkynurenine <=> Formylanthranilate. L-Formylkynurenine + H2O <=> Formylanthranilate + L-Alanine (R03936, EC 3.7.1.3). Catalysed by kynureninase: kynU.
Formylanthranilate <=> Anthranilate. Formylanthranilate + H2O <=> Formate + Anthranilate (R00988, EC 3.5.1.9). Catalysed by arylformamidase: kynB.
Anthranilate <=> L-Kynurenine. L-Kynurenine + H2O <=> Anthranilate + L-Alanine (R00987, EC 3.7.1.3). Catalysed by kynureninase: kynU.
3-Hydroxyanthranilate <=> Cinnavalininate. 2 3-Hydroxyanthranilate + 4 Oxygen <=> Cinnavalininate + 2 Superoxide + 2 Hydrogen peroxide + 2 H+ (R02670, EC 1.11.1.21). Catalysed by catalase-peroxidase: katG.
Nicotinate D-ribonucleotide <=> Nicotinate. Nicotinate D-ribonucleotide + Diphosphate + ADP + Orthophosphate <=> Nicotinate + 5-Phospho-alpha-D-ribose 1-diphosphate + ATP + H2O + H+ (R01724, EC 6.3.4.21). Catalysed by nicotinate phosphoribosyltransferase: pncB (SOM08_00335).
Nicotinate D-ribonucleotide <=> Nicotinate D-ribonucleoside. Nicotinate D-ribonucleotide + H2O <=> Nicotinate D-ribonucleoside + Orthophosphate (R03346, EC 3.1.3.5). Catalysed by 5'-nucleotidase: SOM08_04120; 5'/3'-nucleotidase: surE.
NAD+ <=> NADP+. ATP + NAD+ <=> ADP + NADP+ (R00104, EC 2.7.1.23). Catalysed by NAD+ kinase: SOM08_16560.
NAD+ <=> Nicotinamide. NAD+ + Histone N6-acetyl-L-lysine + H2O <=> Nicotinamide + Histone-L-lysine + O-Acetyl-ADP-ribose + H+ (R10633, EC 2.3.1.286). Catalysed by NAD-dependent protein deacetylase/lipoamidase: SOM08_13505.
NAD+ <=> Nicotinamide. NAD+ + Protein N6-acetyl-L-lysine + H2O <=> Nicotinamide + Protein lysine + O-Acetyl-ADP-ribose + H+ (R10634, EC 2.3.1.286). Catalysed by NAD-dependent protein deacetylase/lipoamidase: SOM08_13505.
NAD+ <=> NADP+. NADPH + NAD+ + H+ <=> NADP+ + NADH + H+ (R13176, EC 7.1.1.1). Catalysed by proton-translocating NAD(P)+ transhydrogenase subunit alpha: SOM08_21710, SOM08_21720; proton-translocating NAD(P)+ transhydrogenase subunit beta: SOM08_21705.
dGDP <=> dGTP. dGTP + Pyruvate <=> dGDP + Phosphoenolpyruvate (R01858, EC 2.7.1.40). Catalysed by pyruvate kinase: pyk.
dGDP <=> dGMP. ATP + dGMP <=> ADP + dGDP (R02090, EC 2.7.4.8). Catalysed by guanylate kinase: gmk.
L-Alanine <=> D-Alanine (R00401, EC 5.1.1.1). Catalysed by alanine racemase: alr (SOM08_00995).
Formate <=> CO2. Formate + NAD+ <=> H+ + CO2 + NADH (R00519, EC 1.17.1.9). Catalysed by formate dehydrogenase major subunit: SOM08_02375, SOM08_17360; formate dehydrogenase iron-sulfur subunit: fdh3B (SOM08_17355); formate dehydrogenase subunit gamma: SOM08_17345; formate dehydrogenase beta subunit: SOM08_02370.
L-Citrulline <=> L-Arginine. L-Arginine + H2O <=> L-Citrulline + Ammonia (R00552, EC 3.5.3.6). Catalysed by arginine deiminase: SOM08_20855.
4-Guanidinobutanamide <=> 4-Guanidinobutanoate. 4-Guanidinobutanamide + H2O <=> 4-Guanidinobutanoate + Ammonia (R03180, EC 3.5.1.4). Catalysed by amidase: SOM08_00160, SOM08_03370, SOM08_08110.
4-Guanidinobutanal <=> 4-Guanidinobutanoate. 4-Guanidinobutanal + NAD+ + H2O <=> 4-Guanidinobutanoate + NADH + H+ (R03177, EC 1.2.1.54). Catalysed by 4-guanidinobutyraldehyde dehydrogenase / NAD-dependent aldehyde dehydrogenase: SOM08_00600.
D-Arginine <=> 5-Guanidino-2-oxopentanoate. D-Arginine + 2-Oxo acid <=> 5-Guanidino-2-oxopentanoate + D-Amino acid (R02924, EC 2.6.1.21). Catalysed by D-alanine transaminase: SOM08_21010.
Indole <=> L-Tryptophan. L-Serine + Indole <=> L-Tryptophan + H2O (R00674, EC 4.2.1.20). Catalysed by tryptophan synthase alpha chain: trpA; tryptophan synthase beta chain: trpB.
Pyridoxal phosphate <=> Pyridoxamine phosphate. Pyridoxamine phosphate + H2O + Oxygen <=> Pyridoxal phosphate + Ammonia + Hydrogen peroxide (R00277, EC 1.4.3.5). Catalysed by pyridoxamine 5'-phosphate oxidase: pdxH.
D-Gluconic acid <=> D-Glucono-1,5-lactone. D-Glucono-1,5-lactone + H2O <=> D-Gluconic acid (R01519, EC 3.1.1.17). Catalysed by gluconolactonase: SOM08_05150.
D-Glucono-1,5-lactone <=> beta-D-Glucose. beta-D-Glucose + NAD+ <=> D-Glucono-1,5-lactone + NADH + H+ (R01520, EC 1.1.1.47). Catalysed by glucose 1-dehydrogenase: SOM08_15715.
D-Glucono-1,5-lactone <=> beta-D-Glucose. beta-D-Glucose + NADP+ <=> D-Glucono-1,5-lactone + NADPH + H+ (R01521, EC 1.1.1.47). Catalysed by glucose 1-dehydrogenase: SOM08_15715.
D-Gluconic acid <=> 6-Phospho-D-gluconate. ATP + D-Gluconic acid <=> ADP + 6-Phospho-D-gluconate (R01737, EC 2.7.1.12). Catalysed by gluconokinase: SOM08_07170.
3-Hydroxy-9,10-secoandrosta-1,3,5(10)-triene-9,17-dione <=> 3,4-Dihydroxy-9,10-secoandrosta-1,3,5(10)-triene-9,17-dione. 3-Hydroxy-9,10-secoandrosta-1,3,5(10)-triene-9,17-dione + Reduced FMN + Oxygen <=> 3,4-Dihydroxy-9,10-secoandrosta-1,3,5(10)-triene-9,17-dione + FMN + H2O (R09819, EC 1.14.14.12). Catalysed by 3-hydroxy-9,10-secoandrosta-1,3,5(10)-triene-9,17-dione monooxygenase: SOM08_11240.
Thymine <=> Thymidine. Thymidine + Orthophosphate <=> Thymine + 2-Deoxy-D-ribose 1-phosphate (R01570, EC 2.4.2.2, 2.4.2.4). Catalysed by thymidine phosphorylase: SOM08_08625; purine/pyrimidine-nucleoside phosphorylase: SOM08_05965.
dTTP <=> dTMP. dTTP + H2O <=> dTMP + Diphosphate (R11323, EC 3.6.1.-). Catalysed by nucleoside triphosphate pyrophosphatase: SOM08_14020.
Thymidine <=> dTMP. dTMP + H2O <=> Thymidine + Orthophosphate (R01569, EC 3.1.3.5). Catalysed by 5'-nucleotidase: SOM08_04120; 5'/3'-nucleotidase: surE.
7,8-Diaminononanoate <=> 8-Amino-7-(carboxyamino)nonanoate. 7,8-Diaminononanoate + CO2 <=> 8-Amino-7-(carboxyamino)nonanoate (R12933, EC 6.3.3.3). Catalysed by dethiobiotin synthetase: bioD.
Pimeloyl-CoA <=> 6-Carboxyhex-2-enoyl-CoA. Pimeloyl-CoA + NAD+ <=> 6-Carboxyhex-2-enoyl-CoA + NADH + H+ (R05311, EC 1.3.1.62). Catalysed by pimeloyl-CoA dehydrogenase large subunit: SOM08_07410; pimeloyl-CoA dehydrogenase small subunit: SOM08_07405.
3-Hydroxypimeloyl-CoA <=> 3-Oxopimeloyl-CoA. 3-Hydroxypimeloyl-CoA + NAD+ <=> 3-Oxopimeloyl-CoA + NADH + H+ (R05305, EC 1.1.1.35). Catalysed by 3-hydroxyacyl-CoA dehydrogenase / enoyl-CoA hydratase / 3-hydroxybutyryl-CoA epimerase: SOM08_13560; 3-hydroxyacyl-CoA dehydrogenase: SOM08_14570, SOM08_18105.
3-Oxopimeloyl-CoA <=> Glutaryl-CoA. 3-Oxopimeloyl-CoA + CoA <=> Glutaryl-CoA + Acetyl-CoA (R05586, EC 2.3.1.16). Catalysed by acetyl-CoA acyltransferase: SOM08_14575, SOM08_18100.
Biotin <=> Biotinyl-5'-AMP. ATP + Biotin <=> Diphosphate + Biotinyl-5'-AMP (R01074, EC 6.3.4.15). Catalysed by BirA family transcriptional regulator, biotin operon repressor / biotin---[acetyl-CoA-carboxylase] ligase: SOM08_22225.
Biotinyl-5'-AMP <=> Holo-[carboxylase]. Biotinyl-5'-AMP + Apo-[carboxylase] <=> AMP + Holo-[carboxylase] (R05145, EC 6.3.4.15). Catalysed by BirA family transcriptional regulator, biotin operon repressor / biotin---[acetyl-CoA-carboxylase] ligase: SOM08_22225.
(S)-Allantoin <=> (R)(-)-Allantoin (R03925, EC 5.1.99.3). Catalysed by allantoin racemase: SOM08_00125.
Urea <=> HCO3-. Urea + 2 H2O <=> HCO3- + 2 Ammonia (R13420, EC 3.5.1.5). Catalysed by urease subunit alpha: ureC (SOM08_16445); urease subunit beta: SOM08_16440; urease subunit gamma: SOM08_16430.
HCO3- <=> CO2. HCO3- + H+ <=> CO2 + H2O (R10092, EC 4.2.1.1). Catalysed by carbonic anhydrase: can (SOM08_02210).
S-Adenosyl-L-homocysteine <=> S-Inosyl-L-homocysteine. S-Adenosyl-L-homocysteine + H2O <=> S-Inosyl-L-homocysteine + Ammonia (R00193, EC 3.5.4.28). Catalysed by 5-methylthioadenosine/S-adenosylhomocysteine deaminase: SOM08_00130.
Tetrahydrobiopterin <=> 4a-Hydroxytetrahydrobiopterin. L-Phenylalanine + Tetrahydrobiopterin + Oxygen <=> L-Tyrosine + 4a-Hydroxytetrahydrobiopterin (R07211, EC 1.14.16.1). Catalysed by phenylalanine-4-hydroxylase: phhA.
4a-Hydroxytetrahydrobiopterin <=> Dihydrobiopterin. 4a-Hydroxytetrahydrobiopterin <=> Dihydrobiopterin + H2O (R04734, EC 4.2.1.96). Catalysed by 4a-hydroxytetrahydrobiopterin dehydratase: SOM08_06580.
Tetrahydrobiopterin <=> 7,8-Dihydrobiopterin. Tetrahydrobiopterin + NADP+ <=> 7,8-Dihydrobiopterin + NADPH + H+ (R11765, EC 1.5.1.3). Catalysed by dihydrofolate reductase: SOM08_08330.
O-Acetyl-L-serine <=> S-Sulfo-L-cysteine. O-Acetyl-L-serine + Thiosulfate <=> S-Sulfo-L-cysteine + Acetate (R03132, EC 2.5.1.144). Catalysed by S-sulfo-L-cysteine synthase (O-acetyl-L-serine-dependent): cysM (SOM08_16875).
2-Hydroxy-5-carboxymethylmuconate semialdehyde <=> 5-Carboxymethyl-2-hydroxymuconate. 2-Hydroxy-5-carboxymethylmuconate semialdehyde + NADP+ + H2O <=> 5-Carboxymethyl-2-hydroxymuconate + NADPH + H+ (R04419, EC 1.1.1.312). Catalysed by 2-hydroxy-4-carboxymuconate semialdehyde hemiacetal dehydrogenase: SOM08_11690.
2-Hydroxyhepta-2,4-dienedioate <=> 2,4-Dihydroxyhept-2-enedioate. 2-Hydroxyhepta-2,4-dienedioate + H2O <=> 2,4-Dihydroxyhept-2-enedioate (R06897, EC 4.2.1.-). Catalysed by 2-oxo-hept-3-ene-1,7-dioate hydratase: hpaH (SOM08_01480).
2-Oxohept-3-enedioate <=> 2,4-Dihydroxyhept-2-enedioate. 2-Oxohept-3-enedioate + H2O <=> 2,4-Dihydroxyhept-2-enedioate (R04132, EC 4.2.1.-). Catalysed by 2-oxo-hept-3-ene-1,7-dioate hydratase: hpaH.
S-(Hydroxymethyl)glutathione <=> S-Formylglutathione. S-(Hydroxymethyl)glutathione + NAD+ <=> S-Formylglutathione + NADH + H+ (R06983, EC 1.1.1.284). Catalysed by S-(hydroxymethyl)glutathione dehydrogenase / alcohol dehydrogenase: SOM08_16265.
S-Formylglutathione <=> Formate. S-Formylglutathione + H2O <=> Formate + Glutathione (R00527, EC 3.1.2.12). Catalysed by S-formylglutathione hydrolase: fghA (SOM08_16260).
Molybdoenzyme molybdenum cofactor <=> Guanylyl molybdenum cofactor. Molybdoenzyme molybdenum cofactor + GTP <=> Guanylyl molybdenum cofactor + Diphosphate (R11581, EC 2.7.7.77). Catalysed by molybdenum cofactor guanylyltransferase: mobA (SOM08_09945).
Molybdoenzyme molybdenum cofactor <=> Cytidylyl molybdenum cofactor. Molybdoenzyme molybdenum cofactor + CTP <=> Cytidylyl molybdenum cofactor + Diphosphate (R11582, EC 2.7.7.76). Catalysed by molybdenum cofactor cytidylyltransferase: SOM08_07845.
Ureidoacrylate <=> Aminoacrylate. Ureidoacrylate + H2O <=> Aminoacrylate + Carbamate (R09980, EC 3.5.1.110). Catalysed by ureidoacrylate peracid hydrolase: SOM08_18780.
5-Oxoproline <=> L-Glutamate. ATP + 5-Oxoproline + 2 H2O <=> ADP + Orthophosphate + L-Glutamate (R00251, EC 3.5.2.9). Catalysed by 5-oxoprolinase (ATP-hydrolysing): SOM08_08205.
Propanoate <=> Propanoyl-CoA. ATP + Propanoate + CoA <=> ADP + Orthophosphate + Propanoyl-CoA (R00920, EC 6.2.1.13). Catalysed by acetate---CoA ligase (ADP-forming): SOM08_06490, SOM08_19485.
Propanoate <=> Propanoyl-CoA. ATP + Propanoate + CoA <=> AMP + Diphosphate + Propanoyl-CoA (R00925, EC 6.2.1.1, 6.2.1.17). Catalysed by acetyl-CoA synthetase: SOM08_05905, acs; propionyl-CoA synthetase: SOM08_13295.
Propanoate <=> Propanoyl phosphate. ATP + Propanoate <=> ADP + Propanoyl phosphate (R01353, EC 2.7.2.1). Catalysed by acetate kinase: SOM08_08595.
myo-Inositol 4-phosphate <=> myo-Inositol. myo-Inositol 4-phosphate + H2O <=> myo-Inositol + Orthophosphate (R01186, EC 3.1.3.25). Catalysed by myo-inositol-1(or 4)-monophosphatase: SOM08_15600.
4-Aminobutyraldehyde <=> 4-Aminobutanoate. 4-Aminobutyraldehyde + NADP+ + H2O <=> 4-Aminobutanoate + NADPH + H+ (R01986, EC 1.2.1.3). Catalysed by aldehyde dehydrogenase (NAD+): SOM08_09960.
4-Aminobutyraldehyde <=> 4-Aminobutanoate. 4-Aminobutyraldehyde + NAD+ + H2O <=> 4-Aminobutanoate + NADH + H+ (R02549, EC 1.2.1.3, 1.2.1.-). Catalysed by aldehyde dehydrogenase (NAD+): SOM08_09960; 4-guanidinobutyraldehyde dehydrogenase / NAD-dependent aldehyde dehydrogenase: SOM08_00600.
Putrescine <=> 4-Aminobutyraldehyde. Putrescine + Pyruvate <=> 4-Aminobutyraldehyde + L-Alanine (R08714, EC 2.6.1.113). Catalysed by putrescine---pyruvate transaminase: SOM08_00575.
5-Hydroxy-N-formylkynurenine <=> 5-Hydroxykynurenine. 5-Hydroxy-N-formylkynurenine + H2O <=> 5-Hydroxykynurenine + Formate (R04911, EC 3.5.1.9). Catalysed by arylformamidase: kynB.
3,4-Dihydroxymandelaldehyde <=> 3,4-Dihydroxyphenylethyleneglycol. 3,4-Dihydroxyphenylethyleneglycol + NAD+ <=> 3,4-Dihydroxymandelaldehyde + NADH + H+ (R04880, EC 1.1.1.1). Catalysed by S-(hydroxymethyl)glutathione dehydrogenase / alcohol dehydrogenase: SOM08_16265; alcohol dehydrogenase, propanol-preferring: SOM08_03305.
Creatinine <=> Creatine. Creatinine + H2O <=> Creatine (R01884, EC 3.5.2.10). Catalysed by creatinine amidohydrolase: SOM08_01905, SOM08_02010.
Creatinine <=> N-Methylhydantoin. Creatinine + H2O <=> N-Methylhydantoin + Ammonia (R02922, EC 3.5.4.21). Catalysed by cytosine/creatinine deaminase: SOM08_01910.
N-Methylhydantoin <=> N-Carbamoylsarcosine. ATP + N-Methylhydantoin + 2 H2O <=> ADP + Orthophosphate + N-Carbamoylsarcosine (R03187, EC 3.5.2.14). Catalysed by N-methylhydantoinase A: SOM08_01940; N-methylhydantoinase B: SOM08_01935.
L-Glutamate 5-semialdehyde <=> L-Glutamate. L-Glutamate 5-semialdehyde + NAD+ + H2O <=> L-Glutamate + NADH + H+ (R00245, EC 1.2.1.88). Catalysed by 1-pyrroline-5-carboxylate dehydrogenase: SOM08_17900; RHH-type transcriptional regulator, proline utilization regulon repressor / proline dehydrogenase / delta 1-pyrroline-5-carboxylate dehydrogenase: SOM08_19655.
Parapyruvate <=> Pyruvate. Parapyruvate <=> 2 Pyruvate (R00008, EC 4.1.3.17). Catalysed by 4-hydroxy-4-methyl-2-oxoglutarate aldolase: ligK (SOM08_11670), SOM08_20040.
sn-Glycerol 3-phosphate <=> Glycerone phosphate. sn-Glycerol 3-phosphate + NAD+ <=> Glycerone phosphate + NADH + H+ (R00842, EC 1.1.1.94). Catalysed by glycerol-3-phosphate dehydrogenase (NAD(P)+): SOM08_17540.
sn-Glycerol 3-phosphate <=> Glycerone phosphate. sn-Glycerol 3-phosphate + NADP+ <=> Glycerone phosphate + NADPH + H+ (R00844, EC 1.1.1.94). Catalysed by glycerol-3-phosphate dehydrogenase (NAD(P)+): SOM08_17540.
sn-Glycerol 3-phosphate <=> Glycerol. ATP + Glycerol <=> ADP + sn-Glycerol 3-phosphate (R00847, EC 2.7.1.30). Catalysed by glycerol kinase: glpK (SOM08_19135).
sn-Glycerol 3-phosphate <=> Glycerone phosphate. sn-Glycerol 3-phosphate + FAD <=> Glycerone phosphate + FADH2 (R00848, EC 1.1.5.3). Catalysed by glycerol-3-phosphate dehydrogenase: SOM08_19095.
sn-Glycerol 3-phosphate <=> 1-Acyl-sn-glycerol 3-phosphate. Acyl phosphate + sn-Glycerol 3-phosphate <=> 1-Acyl-sn-glycerol 3-phosphate + Orthophosphate (R12241, EC 2.3.1.275). Catalysed by acyl phosphate:glycerol-3-phosphate acyltransferase: plsY (SOM08_05925).
1,2-Diacyl-sn-glycerol <=> Phosphatidate. ATP + 1,2-Diacyl-sn-glycerol <=> ADP + Phosphatidate (R02240, EC 2.7.1.107). Catalysed by diacylglycerol kinase (ATP): SOM08_12430.
CDP-diacylglycerol <=> Phosphatidylglycerophosphate. CDP-diacylglycerol + sn-Glycerol 3-phosphate <=> CMP + Phosphatidylglycerophosphate (R01801, EC 2.7.8.5). Catalysed by CDP-diacylglycerol---glycerol-3-phosphate 3-phosphatidyltransferase: pgsA (SOM08_12175).
Phosphatidylglycerophosphate <=> Phosphatidylglycerol. Phosphatidylglycerophosphate + H2O <=> Phosphatidylglycerol + Orthophosphate (R02029, EC 3.1.3.27). Catalysed by phosphatidylglycerophosphatase A: SOM08_01685.
Cardiolipin <=> Phosphatidylglycerol. 2 Phosphatidylglycerol <=> Cardiolipin + Glycerol (R07390, EC 2.7.8.-). Catalysed by cardiolipin synthase A/B: clsB (SOM08_04840), clsB (SOM08_15635), SOM08_19235.
Cardiolipin <=> Phosphatidylglycerol. Phosphatidylglycerol + Phosphatidylethanolamine <=> Cardiolipin + Ethanolamine (R11062, EC 2.7.8.-). Catalysed by cardiolipin synthase C: SOM08_19780.
D-Glucose 6-phosphate <=> D-Glucose. ATP + D-Glucose <=> ADP + D-Glucose 6-phosphate (R00299, EC 2.7.1.2). Catalysed by glucokinase: glk.
D-Glucose 6-phosphate <=> D-Fructose 6-phosphate (R00771, EC 5.3.1.9). Catalysed by glucose-6-phosphate isomerase: pgi.
D-Ornithine <=> 5-Amino-2-oxopentanoic acid. D-Ornithine + 2-Oxo acid <=> 5-Amino-2-oxopentanoic acid + D-Amino acid (R02459, EC 2.6.1.21). Catalysed by D-alanine transaminase: SOM08_21010.
Glutathione <=> Cys-Gly. Glutathione + H2O <=> Cys-Gly + L-Glutamate (R00494, EC 3.4.19.13). Catalysed by gamma-glutamyltranspeptidase / glutathione hydrolase: SOM08_08980, SOM08_12165, SOM08_20115.
Cys-Gly <=> Glycine + L-Cysteine. Cys-Gly + H2O <=> L-Cysteine + Glycine (R00899, EC 3.4.11.1, 3.4.11.2). Catalysed by leucyl aminopeptidase: SOM08_12600; aminopeptidase N: pepN (SOM08_05885).
